Glucosinolate biosynthesis in Sinorhizobium fredii USDA 257
Subsystem of Path2Models BMID000000142285, a genome-scale metabolic model of Sinorhizobium fredii USDA 257. It holds 3 reactions and 3 genes.
The model assigns no subsystems; reactions are grouped by the KEGG pathway of their KEGG reaction, so a group may be only a fragment of its pathway. Arrows are two-way because the pipeline did not curate directions.

- 3-methyl-2-oxobutanoate + L-glutamate <-> L-valine zwitterion + 2-oxoglutarate in the intracellular. L-Valine:2-oxoglutarate aminotransferase (EC 2.6.1.42, 2.6.1.6), encoded by USDA257_c07000 or USDA257_c18510 or USDA257_c60470.
- 2-oxoglutarate + L-isoleucine zwitterion <-> (S)-3-methyl-2-oxovalerate + L-glutamate in the intracellular. L-Isoleucine:2-oxoglutarate aminotransferase (EC 2.6.1.42, 2.6.1.67), encoded by USDA257_c07000 or USDA257_c18510 or USDA257_c60470.
- 4-methyl-2-oxopentanoate + L-glutamate <-> L-leucine zwitterion + 2-oxoglutarate in the intracellular. L-Leucine:2-oxoglutarate aminotransferase (EC 2.6.1.42, 2.6.1.6, 2.6.1.67), encoded by USDA257_c07000 or USDA257_c18510 or USDA257_c60470.